One subsystem of KBase model GCF_001578205.1, a genome-scale metabolic model of Bacillus pumilus: 23 reactions and 15 genes.
The model file names no subsystems; reactions are grouped by the subsystem or pathway that their identifiers have in BiGG, VMH, KEGG or MetaCyc, so a group may be only a fragment of its pathway.

1. Uroporphyrinogen I carboxy-lyase, EC 4.1.1.37
   4 H+ + UroporphyrinogenI <-> 4 CO2 + CoproporphyrinogenI  (cytosol)
   Genes: UP12_RS05150

2. 5-aminolevulinate hydro-lyase (adding 5-aminolevulinate and cyclizing; porphobilinogen-forming), EC 4.2.1.24
   2 5-Aminolevulinate -> 2 H2O + H+ + Porphobilinogen  (cytosol)
   Genes: UP12_RS12335

3. porphobilinogen:(4-[2-carboxyethyl]-3-[carboxymethyl]pyrrol-2-yl)methyltransferase (hydrolysing), EC 2.5.1.61, 4.3.1.8
   H2O + 4 Porphobilinogen -> 4 NH3 + Hydroxymethylbilane  (cytosol)
   Genes: UP12_RS12345

4. Hydroxymethylbilane hydro-lyase(cyclizing), EC 4.2.1.75
   Hydroxymethylbilane <-> H2O + UroporphyrinogenIII  (cytosol)
   Genes: UP12_RS12340

5. Uroporphyrinogen-III carboxy-lyase, EC 4.1.1.37
   4 H+ + UroporphyrinogenIII <-> 4 CO2 + CoproporphyrinogenIII  (cytosol)
   Genes: UP12_RS05150

6. coproporphyrinogen-III:S-adenosyl-L-methionine oxidoreductase(decarboxylating), EC 1.3.98.3, 1.3.99.22
   2 S-Adenosyl-L-methionine + CoproporphyrinogenIII <-> 2 CO2 + 2 L-Methionine + ProtoporphyrinogenIX + 2 5'-Deoxyadenosine  (cytosol)
   Genes: UP12_RS05010

7. Coproporphyrinogen:oxygen oxidoreductase(decarboxylating), EC 1.3.3.3
   O2 + 2 H+ + CoproporphyrinogenIII <-> 2 H2O + 2 CO2 + ProtoporphyrinogenIX  (cytosol)
   Genes: UP12_RS11570

8. Protoporphyrinogen-IX:oxygen oxidoreductase, EC 1.3.3.4
   3 O2 + 2 ProtoporphyrinogenIX <-> 6 H2O + 2 Protoporphyrin  (cytosol)
   Genes: UP12_RS05160

9. protoheme ferro-lyase (protoporphyrin-forming), EC 4.99.1.1
   Protoporphyrin + Fe2+ <-> Heme + 2 H+  (cytosol)
   Genes: UP12_RS05155

10. protoheme IX farnesyltransferase, EC 2.5.1.-
   H2O + Heme + Farnesyldiphosphate <-> PPi + H+ + hemeO  (cytosol)
   Genes: UP12_RS07200

11. (S)-4-Amino-5-oxopentanoate 4,5-aminomutase, EC 5.4.3.8
   5-Aminolevulinate <-> L-Glutamate1-semialdehyde  (cytosol)
   Genes: UP12_RS04430 and UP12_RS12330

12. L-glutamate-semialdehyde: NADP+ oxidoreductase(L-glutamyl-tRNA(Glu)-forming), EC 1.2.1.70
   NADPH + H+ + L-Glutamyl-tRNA-Glu <-> NADP + L-Glutamate1-semialdehyde + tRNA-Glu  (cytosol)
   Genes: UP12_RS12355

13. L-Glutamate:tRNA(Glu) ligase (AMP-forming), EC 6.1.1.17, 6.1.1.24
   ATP + L-Glutamate + tRNA-Glu -> PPi + AMP + H+ + L-Glutamyl-tRNA-Glu  (cytosol)
   Genes: UP12_RS00615

14. adenosylcobinamide amidohydrolase, EC 3.5.1.90
   1-Aminopropan-2-ol + Adenosylcobyric acid <-> H2O + Adenosyl cobinamide  (cytosol)
   Genes: UP12_RS15560

15. Adenosyl cobinamide kinase, EC 2.7.1.156
   ATP + Adenosyl cobinamide -> ADP + H+ + Adenosyl cobinamide phosphate  (cytosol)

16. Adenosyl cobinamide phosphate guanyltransferase, EC 2.7.7.62
   GTP + Adenosyl cobinamide phosphate -> PPi + H+ + Adenosylcobinamide-GDP  (cytosol)

17. Adenosylcobalamin 5'-phosphate synthase, EC 2.7.8.26
   alpha-Ribazole + Adenosylcobinamide-GDP -> H+ + GMP + Calomide  (cytosol)

18. Fe(II):oxygen oxidoreductase, EC 1.16.3.1
   O2 + 4 H+ + 4 Fe2+ <-> 2 H2O + 4 fe3  (cytosol)
   Genes: UP12_RS13815

19. S-Adenosyl-L-methionine:uroporphyrin-III C-methyltransferase, EC 1.3.1.76
   NAD + Precorrin 2 -> NADH + 2 H+ + Sirohydrochlorin  (cytosol)

20. S-Adenosyl-L-methionine:uroporphyrin-III C-methyltransferase, EC 4.99.1.4
   Sirohydrochlorin + Fe2+ -> 2 H+ + Siroheme  (cytosol)

21. ATP:cobinamide Cobeta-adenosyltransferase, EC 2.5.1.17
   ATP + H+ + Cobinamide -> Triphosphate + Adenosyl cobinamide  (cytosol)

22. Nicotinate-nucleotide:dimethylbenzimidazole phospho-D-ribosyltransferase, EC 2.4.2.21
   Nicotinate ribonucleotide + Dimethylbenzimidazole -> H+ + Niacin + alpha-Ribazole 5'-phosphate  (cytosol)

23. alpha-ribazole 5-phosphate phosphatase, EC 3.1.3.73
   H2O + alpha-Ribazole 5'-phosphate -> Phosphate + alpha-Ribazole  (cytosol)

Genes: UP12_RS05150, UP12_RS12345, UP12_RS12340, UP12_RS00615, UP12_RS12335, UP12_RS04430, UP12_RS12330, UP12_RS05010, UP12_RS07200, UP12_RS11570, UP12_RS05160, UP12_RS15560, UP12_RS13815, UP12_RS12355, UP12_RS05155

Subsystem: Porphyrin and chlorophyll metabolism